pyrimidine conversions in Aquifex aeolicus VF5
Subsystem of Aquifex aeolicus VF5 SEED model (Fxe/biomodels), a genome-scale metabolic model of Aquifex aeolicus VF5. It holds 15 reactions and 7 genes.

reaction | equation | compartment | EC | gene rule | PMID
rxn00117: ATP:nucleoside-diphosphate phosphatransferase | ATP + UDP <-> ADP + UTP | cytosol | 2.7.4.6 | peg.1108 | -
rxn00412: UTP:ammonia ligase(ADP-forming) | H2O + ATP + L-Glutamine + UTP -> ADP + Phosphate + L-Glutamate + CTP + 2 H+ | cytosol | 6.3.4.2 | peg.932 | -
rxn00410: UTP:ammonia ligase(ADP-forming) | ATP + NH3 + UTP <-> ADP + Phosphate + CTP + 2 H+ | cytosol | 6.3.4.2 | peg.932 | -
rxn00407: CTP aminohydrolase | H2O + CTP + H+ -> NH3 + UTP | cytosol | 3.5.4.13 | peg.1119 | -
rxn00409: ATP:nucleoside-diphosphate phosphatransferase | ATP + CDP <-> ADP + CTP | cytosol | 2.7.4.6 | peg.1108 | -
rxn00515: ATP:nucleoside-diphosphate phosphatransferase | ATP + IDP <-> ADP + ITP | cytosol | 2.7.4.6 | peg.1108 | -
rxn00711: UMP:pyrophosphate phosphoribosyltransferase | Uracil + PRPP -> PPi + UMP | cytosol | 2.4.2.9 | peg.1498 | -
rxn00364: ATP:CMP phosphotransferase | ATP + CMP <-> ADP + CDP | cytosol | 2.7.4.14 | peg.1491 | -
rxn01678: ATP:nucleoside-diphosphate phosphatransferase | ATP + dUDP <-> ADP + dUTP | cytosol | 2.7.4.6 | peg.1108 | -
rxn01219: ATP:CMP phosphotransferase | ATP + dCMP <-> ADP + dCDP | cytosol | 2.7.4.14 | peg.1491 | -
rxn01673: ATP:nucleoside-diphosphate phosphatransferase | ATP + dCDP <-> ADP + dCTP | cytosol | 2.7.4.6 | peg.1108 | -
rxn01672: dCTP aminohydrolase | H2O + H+ + dCTP -> NH3 + dUTP | cytosol | 3.5.4.13 | peg.1119 | -
rxn01513: ATP:dTMP phosphotransferase | ATP + dTMP <-> ADP + dTDP | cytosol | 2.7.4.9 | peg.677 | -
rxn01512: ATP:nucleoside-diphosphate phosphatransferase | ATP + dTDP <-> ADP + TTP | cytosol | 2.7.4.6 | peg.1108 | -
rxn05289: TRDR | NADPH + H+ + trdox <-> NADP + trdrd | cytosol | 1.8.1.9 | peg.365 | -

Genes: peg.1108, peg.932, peg.1498, peg.1119, peg.1491, peg.677, peg.365